A KEGG organism pathway
Organism: Burkholderia pseudomallei NCTC 13179 (Prokaryotes > Bacteria > Betaproteobacteria > Burkholderia)
Projected from a reference pathway through KEGG orthologs, so not all of it need apply to this organism.

[Reactions]
L-4-Hydroxyphenylglycine + L-Arginine + L-Serine => Nocardicin G. 5 ATP + 3 L-4-Hydroxyphenylglycine + L-Arginine + L-Serine + H2O <=> 5 AMP + 5 Diphosphate + Nocardicin G + L-4-Hydroxyphenylglycyl-L-arginine (R10880). Catalysed by MbtH protein: mbtH (BBK_5840), BBK_3273, BBK_3210.
L-Aspartate => 4-Phospho-L-aspartate. ATP + L-Aspartate <=> ADP + 4-Phospho-L-aspartate (R00480, EC 2.7.2.4). Catalysed by aspartate kinase: BBK_2719.
Sulfate => Adenylyl sulfate. ATP + Sulfate <=> Diphosphate + Adenylyl sulfate (R00529, EC 2.7.7.4). Catalysed by sulfate adenylyltransferase subunit 1: cysN (BBK_557); sulfate adenylyltransferase subunit 2: cysD (BBK_558).
Pyruvate + L-Aspartate 4-semialdehyde => (2S,4S)-4-Hydroxy-2,3,4,5-tetrahydrodipicolinate. L-Aspartate 4-semialdehyde + Pyruvate <=> (2S,4S)-4-Hydroxy-2,3,4,5-tetrahydrodipicolinate + H2O (R10147, EC 4.3.3.7). Catalysed by 4-hydroxy-tetrahydrodipicolinate synthase: dapA (BBK_2700), BBK_566, dapA (BBK_1117).
(2S,4S)-4-Hydroxy-2,3,4,5-tetrahydrodipicolinate => 2,3,4,5-Tetrahydrodipicolinate. 2,3,4,5-Tetrahydrodipicolinate + NAD+ + H2O <=> (2S,4S)-4-Hydroxy-2,3,4,5-tetrahydrodipicolinate + NADH + H+ (R04198, EC 1.17.1.8). Catalysed by 4-hydroxy-tetrahydrodipicolinate reductase: dapB (BBK_1981).
(2S,4S)-4-Hydroxy-2,3,4,5-tetrahydrodipicolinate => 2,3,4,5-Tetrahydrodipicolinate. 2,3,4,5-Tetrahydrodipicolinate + NADP+ + H2O <=> (2S,4S)-4-Hydroxy-2,3,4,5-tetrahydrodipicolinate + NADPH + H+ (R04199, EC 1.17.1.8). Catalysed by 4-hydroxy-tetrahydrodipicolinate reductase: dapB.

[Other genes on the map]
asd (BBK_4420): aspartate-semialdehyde dehydrogenase [K00133; EC 1.2.1.11]

Name of this pathway: Monobactam biosynthesis - Burkholderia pseudomallei NCTC 13179
KEGG pathway bpk00261
Class: Metabolism > Biosynthesis of other secondary metabolites
